EMBL GEMs Arcanobacterium haemolyticum DSM 20595: Alternate Carbon Metabolism
Organism: Arcanobacterium haemolyticum DSM 20595
74 reactions and 47 genes.
The model file names no subsystems; reactions are grouped by the subsystem or pathway that their identifiers have in BiGG, VMH, KEGG or MetaCyc, so a group may be only a fragment of its pathway.

- H2O + 2-Hydroxyhepta-2-4-dienedioate → 2,4-Dihydroxyhept-2-enedioate in the cytosol. 2hh24dd hydratase, encoded by WP_013170646.1.
- 2,4-Dihydroxyhept-2-enedioate → Pyruvate + Succinic semialdehyde in the cytosol. 2,4-dihydroxyhept-2-ene-1,7-dioic acid aldolase (EC 4.1.2.52), no gene assigned.
- Methylisocitrate ⇌ Pyruvate + Succinate in the cytosol. Methylisocitrate lyase (EC 4.1.3.30), no gene assigned.
- 3-(3-hydroxy-phenyl)propionate + H+ + NADH + O2 → 3-(2,3-Dihydroxyphenyl)propanoate + H2O + NAD+ in the cytosol. 3-(3-hydroxy-phenyl)propionate hydroxylase (EC 1.14.13.127), no gene assigned.
- 3-(2,3-Dihydroxyphenyl)propanoate + O2 → H+ + 2-Hydroxy-6-oxonona-2,4-diene-1,9-dioate in the cytosol. 2,3-dihydroxypheylpropionate 1,2-dioxygenase (EC 1.13.11.16), no gene assigned.
- H2O + 2-Hydroxy-6-oxonona-2,4-diene-1,9-dioate → H+ + 2-Oxopent-4-enoate + Succinate in the cytosol. 2-hydroxy-6-ketonona-2,4-dienedioic acid hydrolase (EC 3.7.1.14), encoded by WP_013170601.1.
- H2O + 2-Oxopent-4-enoate → 4-Hydroxy-2-oxopentanoate in the cytosol. 2-oxopent-4-enoate hydratase (EC 4.2.1.80), encoded by WP_013170646.1.
- 4-Hydroxy-2-oxopentanoate → Acetaldehyde + Pyruvate in the cytosol. 4-hydroxy-2-oxopentanoate aldolase (EC 4.1.3.39), no gene assigned.
- 5-Dehydro-D-gluconate + H+ + NADPH ⇌ D-Gluconate + NADP+ in the cytosol. 5-dehydro-D-gluconate reductase (EC 1.1.1.69), encoded by WP_013170173.1.
- D-Glyceraldehyde + H+ + NADH ⇌ Glycerol + NAD+ in the cytosol. Alcohol dehydrogenase (glycerol) (EC 1.1.1.72), encoded by WP_041640512.1.
- ATP + Glycerol → ADP + Glycerol 3-phosphate + H+ in the cytosol. Glycerol kinase (EC 2.7.1.30), encoded by WP_013169518.1.
- Glycerol 3-phosphate + H2O → Glycerol + Phosphate in the cytosol. Glycerol-3-phosphatase (EC 3.1.3.21), encoded by WP_013170921.1.
- N-Acetyl-D-mannosamine 6-phosphate ⇌ N-Acetyl-D-glucosamine 6-phosphate in the cytosol. N-acetylmannosamine 6-phosphate epimerase (EC 5.1.3.9), encoded by WP_013169586.1.
- N-Acetyl-D-glucosamine 6-phosphate + H2O → Acetate + D-Glucosamine 6-phosphate in the cytosol. N-acetylglucosamine-6-phosphate deacetylase (EC 3.5.1.25), encoded by WP_013169588.1.
- D-Glucosamine 6-phosphate + H2O → D-Fructose 6-phosphate + Ammonium in the cytosol. Glucosamine-6-phosphate deaminase (EC 3.5.99.6), encoded by WP_013169587.1.
- D-Fructose 6-phosphate + H2O → D-Fructose + Phosphate in the cytosol. D-fructose 6-phosphate phosphatase, encoded by WP_013170921.1.
- ATP + D-Fructose → ADP + D-Fructose 6-phosphate + H+ in the cytosol. Hexokinase (D-fructose:ATP) (EC 2.7.1.4), encoded by WP_013169301.1.
- D-Mannose 6-phosphate ⇌ D-Fructose 6-phosphate in the cytosol. Mannose-6-phosphate isomerase (EC 5.3.1.8), encoded by WP_013170795.1.
- L-Arabinose ⇌ L-Ribulose in the cytosol. L-arabinose isomerase (EC 5.3.1.4), no gene assigned.
- ATP + L-Ribulose → ADP + H+ + L-Ribulose 5-phosphate in the cytosol. L-ribulokinase (L-ribulose) (EC 2.7.1.16), no gene assigned.
- L-Ribulose 5-phosphate ⇌ D-Xylulose 5-phosphate in the cytosol. L-ribulose-phosphate 4-epimerase (EC 5.1.3.4), encoded by WP_013170669.1.
- H2O + Cyclic diguanosine monophosphate → H+ + 5-Phosphoguanylyl(3->5)guanosine in the cytosol. 3,5-cyclic-nucleotide phosphodiesterase, encoded by WP_013169873.1.
- Dihydroxyacetone + Phosphoenolpyruvate → Dihydroxyacetone phosphate + Pyruvate in the cytosol. Dihydroxyacetone phosphotransferase (EC 2.7.1.121), encoded by WP_013169795.1 and WP_013170329.1 and WP_013170330.1 and WP_013170652.1 and WP_013170653.1.
- D-Tagatose 1,6-biphosphate ⇌ Dihydroxyacetone phosphate + Glyceraldehyde 3-phosphate in the cytosol. Tagatose-bisphosphate aldolase (EC 4.1.2.40), no gene assigned.
- ATP + Deoxyribose → 2-Deoxy-D-ribose 5-phosphate + ADP + H+ in the cytosol. Deoxyribokinase (EC 2.7.1.15), encoded by WP_013170897.1.
- 2-Deoxy-D-ribose 5-phosphate → Acetaldehyde + Glyceraldehyde 3-phosphate in the cytosol. Deoxyribose-phosphate aldolase (EC 4.1.2.4), encoded by WP_013170461.1.
- H2O + Melibiose → D-Galactose + D-Glucose in the cytosol. A-galactosidase (melibiose) (EC 3.2.1.22), encoded by WP_081440778.1.
- ATP + D-Galactose ⇌ ADP + Alpha-D-Galactose 1-phosphate + H+ in the cytosol. Galactokinase (EC 2.7.1.6), encoded by WP_013170371.1.
- Alpha-D-Galactose 1-phosphate + UDPglucose ⇌ D-Glucose 1-phosphate + UDPgalactose in the cytosol. UDPglucose--hexose-1-phosphate uridylyltransferase (EC 2.7.7.12), no gene assigned.
- D-Glucose 1-phosphate ⇌ D-Glucose 6-phosphate in the cytosol. Phosphoglucomutase (EC 5.4.2.5), encoded by WP_013169392.1 or WP_013170129.1 or WP_013170534.1.
- D-Glucose 6-phosphate + UDPglucose → H+ + Alpha,alpha'-Trehalose 6-phosphate + UDP in the cytosol. Alpha,alpha-trehalose-phosphate synthase (UDP-forming) (EC 2.4.1.15), no gene assigned.
- H2O + Alpha,alpha'-Trehalose 6-phosphate → D-Glucose 6-phosphate + D-Glucose in the cytosol. Trehalose-6-phosphate hydrolase (EC 3.2.1.93), encoded by WP_013169639.1.
- UDPglucose ⇌ UDPgalactose in the cytosol. UDPglucose 4-epimerase (EC 5.1.3.2), encoded by WP_013170374.1.
- Galactitol 1-phosphate + NAD+ ⇌ H+ + NADH + D-Tagatose 6-phosphate in the cytosol. Galactitol-1-phosphate dehydrogenase (EC 1.1.1.251, 1.1.1.), no gene assigned.
- ATP + D-Tagatose 6-phosphate → ADP + H+ + D-Tagatose 1,6-biphosphate in the cytosol. Phosphofructokinase (EC 2.7.1.56), encoded by WP_013170488.1.
- D-Glucuronate ⇌ D-Fructuronate in the cytosol. Glucuronate isomerase (D-glucuronate) (EC 5.3.1.12), encoded by WP_013169687.1.
- D-Mannonate + NAD+ ⇌ D-Fructuronate + H+ + NADH in the cytosol. Mannonate oxidoreductase (EC 1.1.1.57), encoded by WP_013169691.1.
- D-Galacturonate ⇌ D-Tagaturonate in the cytosol. Glucuronate isomerase (D-galacturonate) (EC 5.3.1.12), encoded by WP_013169687.1.
- Hydroxypyruvate ⇌ 2-Hydroxy-3-oxopropanoate in the cytosol. Hydroxypyruvate isomerase (EC 5.3.1.22), no gene assigned.
- 2-Hydroxy-3-oxopropanoate + H+ + NADH ⇌ (R)-Glycerate + NAD+ in the cytosol. Tartronate semialdehyde reductase (EC 1.1.1.60), no gene assigned.
- H+ + Hydroxypyruvate + NADH → (R)-Glycerate + NAD+ in the cytosol. Hydroxypyruvate reductase (NADH) (EC 1.1.1.81), encoded by WP_013169875.1.
- H+ + Hydroxypyruvate + NADPH → (R)-Glycerate + NADP+ in the cytosol. Hydroxypyruvate reductase (NADPH) (EC 1.1.1.81), encoded by WP_013169875.1.
- Myo-Inositol + NADP+ ⇌ H+ + NADPH + 2-Inosose in the cytosol. Ketoinositol reductase, encoded by WP_013169307.1.
- H2O + Lactose → D-Galactose + D-Glucose in the cytosol. B-galactosidase (EC 3.2.1.23), encoded by WP_013170489.1.
- H2O + Lactose → D-Galactose + D-Glucose in the periplasm. B-galactosidase (EC 3.2.1.23), no gene assigned.
- D-Mannonate → 2-Dehydro-3-deoxy-D-gluconate + H2O in the cytosol. D-mannonate hydrolyase (EC 4.2.1.8), encoded by WP_013169690.1.
- 2-Dehydro-3-deoxy-D-gluconate + ATP → 2-Dehydro-3-deoxy-D-gluconate 6-phosphate + ADP + H+ in the cytosol. 2-dehydro-3-deoxygluconokinase (EC 2.7.1.45), encoded by WP_013169688.1.
- 2-Oxobutanoate + CoA → Formate + Propanoyl-CoA in the cytosol. 2-Oxobutanoate formate lyase (EC 2.3.1.54), encoded by WP_013169681.1 or (WP_013169681.1 and WP_013169683.1).
- H2O + Oxaloacetate + Propanoyl-CoA → 2-Methylcitrate + CoA + H+ in the cytosol. 2-methylcitrate synthase (EC 2.3.3.5), no gene assigned.
- 2-Methylcitrate → Cis-2-Methylaconitate + H2O in the cytosol. 2-methylcitrate dehydratase (EC 4.2.1.79), no gene assigned.
- Cis-2-Methylaconitate + H2O ⇌ Methylisocitrate in the cytosol. 2-methylisocitrate dehydratase (EC 4.2.1.99), encoded by WP_013170019.1.
- Phosphate + Propanoyl-CoA → CoA + Propanoyl phosphate in the cytosol. Phosphate acetyltransferase (EC 2.3.1.8), encoded by WP_081440823.1.
- ADP + Propanoyl phosphate ⇌ ATP + Propionate (n-C3:0) in the cytosol. Propionate kinase (EC 2.7.2.15), encoded by WP_013170510.1.
- ATP + CoA + Propionate (n-C3:0) → ADP + Phosphate + Propanoyl-CoA in the cytosol. Acetate-CoA ligase (ADP-forming) (EC 6.2.1.13), no gene assigned.
- 2-Phosphoglycolate + H2O → Glycolate + Phosphate in the cytosol. Phosphoglycolate phosphatase (EC 3.1.3.18), encoded by WP_013169946.1 or WP_013170129.1.
- D-Mannose 1-phosphate ⇌ D-Mannose 6-phosphate in the cytosol. Phosphomannomutase (EC 5.4.2.8), encoded by WP_013170460.1 or WP_013170534.1.
- H2O + D-Mannose 6-phosphate → D-Mannose + Phosphate in the cytosol. Mannose 6-phosphate phosphatase, encoded by WP_013170921.1 or WP_081440772.1.
- ATP + D-Mannose → ADP + H+ + D-Mannose 6-phosphate in the cytosol. Hexokinase (D-mannose:ATP) (EC 2.7.1.7), no gene assigned.
- 3-Methyl-2-oxobutanoate + CoA + Ferredoxin (oxidized form 4:2) ⇌ CO2 + H+ + Isobutyryl-CoA + Ferredoxin (reduced form 4:2) in the cytosol. 3-methyl-2-oxobutanoate dehydrogenase (ferredoxin), no gene assigned.
- Maltose + Maltotriose → D-Glucose + Maltotetraose in the cytosol. Amylomaltase (maltotriose) (EC 2.4.1.25), encoded by WP_013169715.1.
- Maltose + Maltotetraose → D-Glucose + Maltopentaose in the cytosol. Amylomaltase (maltotetraose) (EC 2.4.1.25), encoded by WP_013169715.1.
- Maltose + Maltopentaose → D-Glucose + Maltohexaose in the cytosol. Amylomaltase (maltopentaose) (EC 2.4.1.25), encoded by WP_013169715.1.
- Maltose + Maltohexaose → D-Glucose + Maltoheptaose in the cytosol. Amylomaltase (maltohexaose) (EC 2.4.1.25), encoded by WP_013169715.1.
- Maltoheptaose → Maltopentaosyltrehalose in the cytosol. Maltooligosyltrehalose synthase (maltoheptaose), no gene assigned.
- H2O + Maltopentaosyltrehalose → Maltopentaose + Trehalose in the cytosol. Maltooligosyltrehalose trehalohydrolase (maltopentaosyltrehalose), encoded by WP_013170023.1.
- Maltopentaose → Maltotriosyltrehalose in the cytosol. Maltooligosyltrehalose synthase (maltopentaose), no gene assigned.
- H2O + Maltotriosyltrehalose → Maltotriose + Trehalose in the cytosol. Maltooligosyltrehalose trehalohydrolase (maltotriosyltrehalose), encoded by WP_013170023.1.
- Trehalose ⇌ Maltose in the cytosol. Maltose trehalose isomerase (EC 5.4.99.16), encoded by WP_013169637.1 or WP_013169638.1.
- Maltohexaose → Maltotetraosyltrehalose in the cytosol. Maltooligosyltrehalose synthase (maltohexaose), no gene assigned.
- H2O + Maltotetraosyltrehalose → Maltotetraose + Trehalose in the cytosol. Maltooligosyltrehalose trehalohydrolase (maltotetraosyltrehalose), encoded by WP_013170023.1.
- Maltotetraose → Maltosyltrehalose in the cytosol. Maltooligosyltrehalose synthase (maltotetraose), no gene assigned.
- H2O + Maltosyltrehalose → Maltose + Trehalose in the cytosol. Maltooligosyltrehalose trehalohydrolase (maltosyltrehalose), encoded by WP_013170023.1.
- H2O + Alpha-D-Ribose 5-phosphate → Phosphate + D-Ribose in the cytosol. Ribose 5-phosphate phosphatase, encoded by WP_013170921.1.
- ATP + D-Ribose → ADP + H+ + Alpha-D-Ribose 5-phosphate in the cytosol. Ribokinase (EC 2.7.1.15), no gene assigned.

Genes: WP_013170646.1, WP_013170173.1, WP_013169588.1, WP_041640512.1, WP_013169715.1, WP_013169586.1, WP_013169873.1, WP_013169688.1, WP_013169795.1, WP_013170329.1, WP_013170330.1, WP_013170652.1, WP_013170653.1, WP_013170897.1, WP_013170461.1, WP_013170921.1, WP_013169587.1, WP_013170371.1, WP_081440778.1, WP_013169518.1, WP_013169687.1, WP_013169301.1, WP_013170601.1, WP_013169875.1, WP_013169307.1, WP_013170489.1, WP_013170795.1, WP_013169691.1, WP_013170019.1, WP_081440772.1, WP_013169690.1, WP_013170023.1, WP_013169637.1, WP_013169638.1, WP_013169681.1, WP_013169683.1, WP_013170488.1, WP_013169946.1, WP_013170129.1, WP_013169392.1, WP_013170534.1, WP_013170460.1, WP_013170510.1, WP_081440823.1, WP_013170669.1, WP_013169639.1, WP_013170374.1